sulfate activation for sulfonation in Hyphomicrobium nitrativorans
Subsystem of Hyphomicrobium-nitrativorans (paromita98/RECONSTRUCTION-OF-GENOME-SCALE-METABOLIC-MODEL), a genome-scale metabolic model of Hyphomicrobium nitrativorans. It holds 4 reactions and 2 genes.

reaction | equation | compartment | EC | gene rule | PMID
ATP:sulfate adenylyltransferase | ATP + Sulfate <-> PPi + APS | cytosol | 2.7.7.4 | NC_022997_1_2727905_2728804 and NC_022997_1_2728936_2730165 | -
ATP:adenylylsulfate 3'-phosphotransferase | ATP + APS -> H+ + ADP + 3-phosphoadenylylsulfate | cytosol | 2.7.1.25 | - | -
ATP:selenate adenylyltransferase | ATP + Selenate -> H+ + PPi + Adenylylselenate | cytosol | 2.7.7.4 | NC_022997_1_2727905_2728804 and NC_022997_1_2728936_2730165 | -
ATP:adenylylsulfate 3'-phosphotransferase | ATP + Adenylylselenate -> H+ + ADP + 3'-Phosphoadenylylselenate | cytosol | 2.7.1.25 | - | -

Genes: NC_022997_1_2727905_2728804, NC_022997_1_2728936_2730165